Path2Models BMID000000142704: C5-Branched dibasic acid metabolism
Organism: Streptococcus suis (strain GZ1)
5 reactions and 6 genes.
The model assigns no subsystems; reactions are grouped by the KEGG pathway of their KEGG reaction, so a group may be only a fragment of its pathway. Arrows are two-way because the pipeline did not curate directions.

1. R03898, EC 4.2.1.35
   H2O + citraconate(2-) <=> D-erythro-3-methylmalate(2-)  (intracellular)
   Genes: SSGZ1_1759 or SSGZ1_1760
   KEGG R03898

2. (2R,3S)-3-methylmalate:NAD+ oxidoreductase, EC 1.1.1.85, 1.1.1.n5
   NADH(2-) + CO(2) + 2-oxobutanoate <=> D-erythro-3-methylmalate(2-) + NAD(+)  (intracellular)
   Genes: SSGZ1_1761
   KEGG R00994

3. (R)-2-Methylmalate hydro-lyase, EC 4.2.1.35
   H2O + citraconate(2-) <=> D-citramalate(2-)  (intracellular)
   Genes: SSGZ1_1759 or SSGZ1_1760
   KEGG R03896

4. pyruvate:pyruvate acetaldehydetransferase (decarboxylating), EC 2.2.1.6, 4.1.3.18
   H(+) + 2 pyruvate <=> CO(2) + 2-acetyllactate  (intracellular)
   Genes: SSGZ1_1701 or SSGZ1_1702
   KEGG R00006, R00226

5. 2-Acetolactate carboxy-lyase, EC 4.1.1.5
   H(+) + 2-acetyllactate <=> CO(2) + (R)-acetoin  (intracellular)
   Genes: SSGZ1_1326
   KEGG R02947, R02948

Genes: SSGZ1_1759, SSGZ1_1760, SSGZ1_1761, SSGZ1_1701, SSGZ1_1702, SSGZ1_1326